Phospholipid Biosynthesis CL(16:0/15:0cycw5/19:0cycw7/16:0) (SMP0001262, PW001246)

Organism: Escherichia coli
Category: Metabolic

Summary
Phospholipids are membrane components in E. coli. The major phospholipids of E. coli are phosphatidylethanolamine, phosphatidylglycerol, and cardiolipin. All phospholipids contain sn-glycerol-3-phosphate esterified with fatty acids at the sn-1 and sn-2 positions. The reaction starts from a glycerone phosphate (dihydroxyacetone phosphate) produced in glycolysis. The glycerone phosphate is transformed into an sn-glycerol 3-phosphate (glycerol 3 phosphate) by NADPH-driven glycerol-3-phosphate dehydrogenase. sn-Glycerol 3-phosphate is transformed to a 1-acyl-sn-glycerol 3-phosphate (lysophosphatidic acid). This can be achieved by an sn-glycerol-3-phosphate acyltransferase that interacts either with a long-chain acyl-CoA or with an acyl-[acp]. The 1-acyl-sn-glycerol 3-phosphate is transformed into a 1,2-diacyl-sn-glycerol 3-phosphate (phosphatidic acid) through a 1-acylglycerol-3-phosphate O-acyltransferase. This compound is then converted into a CPD-diacylglycerol through a CTP phosphatidate cytididyltransferase. CPD-diacylglycerol can be transformed either into an L-1-phosphatidylserine or an L-1-phosphatidylglycerol-phosphate through a phosphatidylserine synthase or a phosphatidylglycerophosphate synthase, respectively. The L-1-phosphatidylserine transforms into L-1-phosphatidylethanolamine through a phosphatidylserine decarboxylase. On the other hand, L-1-phosphatidylglycerol-phosphate gets transformed into an L-1-phosphatidyl-glycerol through a phosphatidylglycerophosphatase. These 2 products combine to produce a cardiolipin and an ethanolamine. The L-1 phosphatidyl-glycerol can also interact with cardiolipin synthase resulting in a glycerol and a cardiolipin.

Proteins
1-acyl-sn-glycerol-3-phosphate acyltransferase (plsC, P26647); Glycerol-3-phosphate dehydrogenase [NAD(P)+] (gpsA, P0A6S7); Phosphatidylglycerophosphatase A (pgpA, P18200); CDP-diacylglycerol--serine O-phosphatidyltransferase (pssA, P23830); Acyl carrier protein (acpP, P0A6A8); Glycerol-3-phosphate acyltransferase (plsB, P0A7A7); CDP-diacylglycerol--glycerol-3-phosphate 3-phosphatidyltransferase (pgsA, P0ABF8); cardiolipin synthase c (clsC, P75919); Phosphatidate cytidylyltransferase (cdsA, P0ABG1); Phosphatidylserine decarboxylase proenzyme (psd, P0A8K1); Phosphatidylglycerophosphatase B (pgpB, P0A924)

Metabolites
CDP-DG(19:1(9Z)/18:1(9Z)); CL(16:0/15:0cyclo/19:0cycv8c/16:0); Carbon dioxide; Coenzyme A; Cytidine monophosphate; Cytidine triphosphate; DG(19:1(9Z)/18:1(9Z)/0:0); Dihydroxyacetone phosphate; Ethanolamine; Glycerol 3-phosphate; Hydrogen Ion; Hydrogen ion; L-Serine; LPA(18:1(9Z)/0:0); NADP; NADPH; Octadecenoyl-CoA (N-C18:1CoA); PE(15:0/19:iso); PG(16:0/16:0); PGP(16:0/16:0); PGP(18:1(9Z)/18:1(9Z)); PS(15:0/19:iso); PS(19:iso/18:1(9Z)); Phosphate; Pyrophosphate; Stearoyl-CoA; Water

Reactions and transport
1. Dihydroxyacetone phosphate + Hydrogen Ion + NADPH => NADP + Glycerol 3-phosphate; catalyst: glycerol-3-phosphate dehydrogenase (aerobic) (gpsA); EC 1.1.1.94
2. Acyl carrier protein (acpP) + Glycerol 3-phosphate => Acyl carrier protein (acpP) + LPA(18:1(9Z)/0:0); catalyst: Glycerol-3-phosphate acyltransferase (plsB)
3. LPA(18:1(9Z)/0:0) + Stearoyl-CoA => Coenzyme A + DG(19:1(9Z)/18:1(9Z)/0:0); catalyst: 1-acyl-sn-glycerol-3-phosphate acyltransferase (plsC)
4. Cytidine triphosphate + Hydrogen Ion + DG(19:1(9Z)/18:1(9Z)/0:0) => CDP-DG(19:1(9Z)/18:1(9Z)) + Pyrophosphate; catalyst: Phosphatidate cytidylyltransferase (cdsA)
5. CDP-DG(19:1(9Z)/18:1(9Z)) + Glycerol 3-phosphate => Cytidine monophosphate + Hydrogen Ion + PGP(18:1(9Z)/18:1(9Z)); catalyst: CDP-diacylglycerol--glycerol-3-phosphate 3-phosphatidyltransferase (pgsA)
6. CDP-DG(19:1(9Z)/18:1(9Z)) + L-Serine => Cytidine monophosphate + Hydrogen Ion + PS(19:iso/18:1(9Z)); catalyst: CDP-diacylglycerol--serine O-phosphatidyltransferase (pssA)
7. Acyl carrier protein (acpP) + LPA(18:1(9Z)/0:0) => Acyl carrier protein (acpP) + DG(19:1(9Z)/18:1(9Z)/0:0); catalyst: 1-acyl-sn-glycerol-3-phosphate acyltransferase (plsC)
8. Octadecenoyl-CoA (N-C18:1CoA) + Glycerol 3-phosphate => Coenzyme A + LPA(18:1(9Z)/0:0); catalyst: Glycerol-3-phosphate acyltransferase (plsB)
9. Hydrogen ion + PS(15:0/19:iso) => PE(15:0/19:iso) + Carbon dioxide; catalyst: Phosphatidylserine decarboxylase proenzyme (psd)
10. Water + PGP(16:0/16:0) => PG(16:0/16:0) + Phosphate; catalyst: phosphatidylglycerophosphatase (pgpB, pgpA)
11. PG(16:0/16:0) + PE(15:0/19:iso) => Ethanolamine + CL(16:0/15:0cyclo/19:0cycv8c/16:0); catalyst: cardiolipin synthase c (clsC)

Linked pathways
glycolysis and pyruvate dehydrogenase (SMP00807)

References
PMID 26443744